iGD1348_working (diCenzo-GC/ViNE_Reconstruction): Nicotinate and nicotinamide metabolism
Organism: an organism or community that the file does not name
8 reactions and 10 genes.
The model file names no subsystems; reactions are grouped by the subsystem or pathway that their identifiers have in BiGG, VMH, KEGG or MetaCyc, so a group may be only a fragment of its pathway.

reaction | equation | compartment | EC | gene rule | PMID
L-aspartate oxidase | O2 + L-Aspartate -> H2O2 + Iminoaspartate | cytosol | 1.4.3.16 | smc02599 | -
quinolinate synthase | Glycerone-phosphate + Iminoaspartate -> 2 H2O + Phosphate + H+ + Quinolinate | cytosol | 2.5.1.72 | smc02601 | -
Nicotinate-nucleotide pyrophosphorylase | 2 H+ + PRPP + Quinolinate -> CO2 + PPi + Nicotinate ribonucleotide | cytosol | 2.4.2.19 | smc02598 | -
Nicotinate-nucleotide adenylyltransferase | ATP + H+ + Nicotinate ribonucleotide <-> PPi + Deamido-NAD | cytosol | 2.7.7.1, 2.7.7.18 | smc03778 | -
NAD+ synthase | ATP + NH3 + Deamido-NAD -> NAD + PPi + AMP + H+ | cytosol | 6.3.1.5, 6.3.5.1 | smc00161 | -
Nicotinate phosphoribosyltransferase | PPi + Nicotinate ribonucleotide <-> H+ + PRPP + Niacin | cytosol | 2.4.2.11 | smc02276 | -
NAD+ kinase | ATP + NAD <-> NADP + ADP + H+ | cytosol | 2.7.1.23 | smc01331 | -
NADPH NAD transhydrogenase | NAD + NADPH <-> NADH + NADP | cytosol | 1.6.1.1, 1.6.1.2, 1.6.1.3 | smc03950 and smc03939 and smc03938 | -

Genes: smc02599, smc02601, smc02598, smc03778, smc00161, smc01331, smc02276, smc03950, smc03939, smc03938